Cardiolipin Biosynthesis CL(13:0/i-16:0/19:0/i-20:0) (SMP0198074)

Organism: Homo sapiens
Category: Metabolite Pathway / Metabolic

Description:
Cardiolipin (CL) is an important component of the inner mitochondrial membrane where it constitutes about 20% of the total lipid composition. It is essential for the optimal function of numerous enzymes that are involved in mitochondrial energy metabolism (Wikipedia). Cardiolipin biosynthesis occurs mainly in the mitochondria, but there also exists an alternative synthesis route for CDP-diacylglycerol that takes place in the endoplasmic reticulum. This second route may supplement this pathway. All membrane-localized enzymes are coloured dark green in the image. First, dihydroxyacetone phosphate (or glycerone phosphate) from glycolysis is used by the cytosolic enzyme glycerol-3-phosphate dehydrogenase [NAD(+)] to synthesize sn-glycerol 3-phosphate. Second, the mitochondrial outer membrane enzyme glycerol-3-phosphate acyltransferase esterifies an acyl-group to the sn-1 position of sn-glycerol 3-phosphate to form 1-acyl-sn-glycerol 3-phosphate (lysophosphatidic acid or LPA). Third, the enzyme 1-acyl-sn-glycerol-3-phosphate acyltransferase converts LPA into phosphatidic acid (PA or 1,2-diacyl-sn-glycerol 3-phosphate) by esterifying an acyl-group to the sn-2 position of the glycerol backbone. PA is then transferred to the inner mitochondrial membrane to continue cardiolipin synthesis. Fourth, magnesium-dependent phosphatidate cytidylyltransferase catalyzes the conversion of PA into CDP-diacylglycerol. Fifth, CDP-diacylglycerol--glycerol-3-phosphate 3-phosphatidyltransferase synthesizes phosphatidylglycerophosphate (PGP). Sixth, phosphatidylglycerophosphatase and protein-tyrosine phosphatase dephosphorylates PGP to form phosphatidylglycerol (PG). Last, cardiolipin synthase catalyzes the synthesis of cardiolipin by transferring a phosphatidyl group from a second CDP-diacylglycerol to PG. It requires a divalent metal cation cofactor.

References:
PMID 16678169, PMID 21173190, PMID 22409430, PMID 18238778, PMID 16460752, PMID 24549054, PMID 7772607, PMID 14702039, PMID 17974005